One subsystem of Path2Models BMID000000142093, a genome-scale metabolic model of Escherichia coli O104:H4 (strain 2011C-3493): 3 reactions and 3 genes.
The model assigns no subsystems; reactions are grouped by the KEGG pathway of their KEGG reaction, so a group may be only a fragment of its pathway. Arrows are two-way because the pipeline did not curate directions.

1. L-Valine:2-oxoglutarate aminotransferase, EC 2.6.1.42, 2.6.1.6
   3-methyl-2-oxobutanoate + L-glutamate ⇌ L-valine zwitterion + 2-oxoglutarate  (intracellular)
   Genes: O3K_25015 or O3K_00995 or O3K_08050
   KEGG R01214

2. L-Isoleucine:2-oxoglutarate aminotransferase, EC 2.6.1.42, 2.6.1.67
   2-oxoglutarate + L-isoleucine zwitterion ⇌ (S)-3-methyl-2-oxovalerate + L-glutamate  (intracellular)
   Genes: O3K_25015
   KEGG R02199

3. L-Leucine:2-oxoglutarate aminotransferase, EC 2.6.1.42, 2.6.1.6, 2.6.1.67
   4-methyl-2-oxopentanoate + L-glutamate ⇌ L-leucine zwitterion + 2-oxoglutarate  (intracellular)
   Genes: O3K_25015
   KEGG R01090

Subsystem: Glucosinolate biosynthesis